Phenylalanine, tyrosine and tryptophan biosynthesis in Streptococcus ilei
Subsystem of 1156433.12 (emmamglass/ProbioticsAndWomensHealth), a genome-scale metabolic model of Streptococcus ilei. It holds 19 reactions and 27 genes.
The model file names no subsystems; reactions are grouped by the subsystem or pathway that their identifiers have in BiGG, VMH, KEGG or MetaCyc, so a group may be only a fragment of its pathway.
The model names genes by KEGG entries, such as pkr:AYO71_20925. These are probably homologs, not this organism's own genes.

1. L-Arogenate hydro-lyase (decarboxylating) (rxn19253_c), EC 4.2.1.51, 4.2.1.91
   Pretyrosine + H+ -> L-Phenylalanine + H2O + CO2  (cytosol)
   Genes: pkr:AYO71_20925 or vbr:A6E01_16510 or fva:FV113G1_16900 or sig:N596_03525 or bum:AXG89_05515

2. Shikimate 5-Dehydrogenase (rxn27110_c), EC 1.1.1.25, 1.1.1.282
   Shikimate + NADP <-> NADPH + H+ + 3-Dehydroshikimate  (cytosol)
   Genes: puv:PUV_21100 or sig:N596_03560

3. 3-DEHYDROQUINATE-DEHYDRATASE-RXN (rxn30580_c), EC 4.2.1.10
   5-Dehydroquinate <-> 3-Dehydroshikimate + H2O  (cytosol)
   Genes: puv:PUV_21100 or sig:N596_03565

4. L-arogenate:2-oxoglutarate aminotransferase (rxn37694_c), EC 2.6.1.57, 2.6.1.78
   Oxaloacetate + Pretyrosine <-> L-Aspartate + Prephenate  (cytosol)
   Genes: mdv:C5Q96_00430

5. Prephenate Dehydratase (rxn33346_c), EC 4.2.1.51, 4.2.1.91
   Prephenate + H+ -> Phenylpyruvate + H2O + CO2  (cytosol)
   Genes: pkr:AYO71_20925 or vbr:A6E01_16510 or fva:FV113G1_16900 or sig:N596_03525 or bum:AXG89_05515

6. Prephenate Dehydrogenase (rxn33078_c), EC 1.3.1.12
   NAD + Prephenate -> p-hydroxyphenylpyruvate + NADH + CO2  (cytosol)
   Genes: ski:D7D50_07145

7. ATP:shikimate 3-phosphotransferase (rxn38710_c), EC 2.7.1.71
   ATP + Shikimate <-> ADP + H+ + 3-phosphoshikimate  (cytosol)
   Genes: sig:N596_03530

8. 3-Phosphoshikimate 1-Carboxyvinyltransferase (rxn33166_c), EC 2.5.1.19
   3-phosphoshikimate + Phosphoenolpyruvate -> 5-O--1-Carboxyvinyl-3-phosphoshikimate + Phosphate  (cytosol)
   Genes: sip:N597_05330

9. Chorismate Synthase (rxn32460_c), EC 4.2.3.5
   5-O--1-Carboxyvinyl-3-phosphoshikimate -> Phosphate + Chorismate  (cytosol)
   Genes: sip:N597_05345

10. ANS (rxn38043_c), EC 4.1.3.27
   Chorismate + L-Glutamine -> Anthranilate + Pyruvate + L-Glutamate + H+  (cytosol)
   Genes: bba:Bd0234 or sig:N596_03975 or sip:N597_05830

11. ANPRT (rxn38274_c), EC 2.4.2.18
   Anthranilate + PRPP -> PPi + H+ + N-5-phosphoribosyl-anthranilate  (cytosol)
   Genes: daa:AKL17_1428 or sip:N597_05825

12. Pra Isomerase (rxn28082_c), EC 5.3.1.24
   N-5-phosphoribosyl-anthranilate <-> 1-(2-carboxyphenylamino)-1-deoxyribulose 5-phosphate  (cytosol)
   Genes: sip:N597_05815 or llj:LG36_0914

13. 1-(2-Carboxyphenylamino)-1-deoxy-D-ribulose-5-phosphate (rxn33706_c), EC 4.1.1.48
   H+ + 1-(2-carboxyphenylamino)-1-deoxyribulose 5-phosphate -> H2O + CO2 + Indoleglycerol phosphate  (cytosol)
   Genes: sip:N597_05820

14. (1S,2R)-1-C-(Indol-3-Yl)Glycerol 3-Phosphate D-Glyceraldehyde-3-Phosphate-Lyase (rxn33281_c), EC 4.1.2.8, 4.2.1.20
   Indoleglycerol phosphate <-> Glyceraldehyde3-phosphate + indol  (cytosol)
   Genes: sip:N597_01925 or sig:N596_03945 or sip:N597_05810

15. L-Serine hydro-lyase (adding indoleglycerol-phosphate) (rxn30979_c), EC 4.2.1.122, 4.2.1.20
   L-Serine + indol -> L-Tryptophan + H2O  (cytosol)
   Genes: sip:N597_01925 or sig:N596_03945 or sip:N597_05810

16. Chorismate Pyruvate-Lyase (Amino-Accepting; Anthranilate-Forming) (rxn32242_c), EC 4.1.3.27
   NH3 + Chorismate -> H2O + Pyruvate + H+ + Anthranilate  (cytosol)
   Genes: bba:Bd0234 or sig:N596_03975 or sip:N597_05830

17. Chorismate Mutase (rxn33299_c), EC 5.4.99.5
   Chorismate -> Prephenate  (cytosol)
   Genes: ski:D7D50_08520

18. Dahpsyn-Rxn.N (rxn38069_c), EC 2.5.1.54, 4.1.2.15
   H2O + Phosphoenolpyruvate + D-Erythrose4-phosphate -> Phosphate + DAHP  (cytosol)
   Genes: ski:D7D50_05245

19. 3-Dehydroquinate-Synthase-Rxn.D (rxn32559_c), EC 4.2.3.4
   DAHP -> 5-Dehydroquinate + Phosphate  (cytosol)
   Genes: sig:N596_03555